One subsystem of AGORA 1.03 Veillonella dispar ATCC 17748, a genome-scale metabolic model of Veillonella dispar ATCC 17748: 11 reactions and 12 genes.

reaction | equation | compartment | EC | gene rule | PMID
NAD Kinase | ATP + NAD+ => ADP + H+ + NADP+ | cytosol | 2.7.1.23 | g.2193.peg.621 | -
NAD kinase (dTTP) | dTTP + NAD+ => dTDP + H+ + NADP+ | cytosol | 2.7.1.23 | g.2193.peg.621 | -
nicotinamide-nucleotide adenylyltransferase | ATP + H+ + NMN => NAD+ + Diphosphate | cytosol | 2.7.7.1, 2.7.7.18 | g.2193.peg.1833 | -
NMN phosphatase | ADP + H+ + NMN => ATP + N-Ribosylnicotinamide | cytosol | - | g.2193.peg.1262 | -
nicotinamidase | H2O + Nicotinamide => Nicotinate + Ammonium | cytosol | 3.5.1.19 | g.2193.peg.1328 | -
NAPRTase | H+ + Nicotinate + 5-Phospho-alpha-D-ribose 1-diphosphate => Nicotinate D-ribonucleotide + Diphosphate | cytosol | 2.4.2.11 | g.2193.peg.687 | -
Nicotinate-Nucleotide Adenylyltransferase | ATP + H+ + Nicotinate D-ribonucleotide => Deamino-NAD+ + Diphosphate | cytosol | 2.7.7.1, 2.7.7.18 | 546273.3.peg.287 | -
NAD synthase (nh3) | ATP + Deamino-NAD+ + Ammonium => AMP + H+ + NAD+ + Diphosphate | cytosol | 6.3.1.5, 6.3.5.1 | 546273.3.peg.1694 | -
NAD Synthase (Glutamine-Hydrolysing) | ATP + Deamino-NAD+ + L-glutamine + H2O => AMP + L-glutamate(1-) + H+ + NAD+ + Diphosphate | cytosol | 6.3.5.1 | - | -
Nicotinate-nucleotide dimethylbenzimidazole phosphoribosyltransferase | 5,6-Dimethylbenzimidazole + Nicotinate D-ribonucleotide => N1-(5-Phospho-alpha-D-ribosyl)-5,6-dimethylbenzimidazole + H+ + Nicotinate | cytosol | 2.4.2.21 | g.2193.peg.1436 or g.2193.peg.1532 or g.2193.peg.1840 or g.2193.peg.1112 | -
Nicotinate-Nucleotide Diphosphorylase (Carboxylating) | 2 H+ + 5-Phospho-alpha-D-ribose 1-diphosphate + quinolinate(2-) => CO2 + Nicotinate D-ribonucleotide + Diphosphate | cytosol | 2.4.2.19 | g.2193.peg.817 | -

Subsystem: NAD metabolism